1945966.0 (lanl/friendlyNets), a genome-scale metabolic model of Akkermansia sp. UBA7090: subsystems with one or two reactions
The model file names no subsystems; reactions are grouped by the subsystem or pathway that their identifiers have in BiGG, VMH, KEGG or MetaCyc, so a group may be only a fragment of its pathway.

Biosynthesis of siderophore group nonribosomal peptides
- H2O + Isochorismate -> Pyruvate + 2,3-Dihydroxy-2,3-dihydrobenzoate in the cytosol. Isochorismate pyruvate-hydrolase (EC 3.3.2.1), encoded by WP_215433996.1.

Methane metabolism
- D-fructose-6-phosphate + ATP -> D-fructose-1,6-bisphosphate + ADP + H+ in the cytosol. ATP:D-fructose-6-phosphate 1-phosphotransferase (EC 2.7.1.11), encoded by WP_067571373.1 or WP_231863839.1.
- D-fructose-1,6-bisphosphate <-> Glycerone-phosphate + Glyceraldehyde3-phosphate in the cytosol. D-fructose-1,6-bisphosphate D-glyceraldehyde-3-phosphate-lyase (glycerone-phosphate-forming) (EC 4.1.2.13), encoded by WP_215437677.1.

superpathway of (Kdo)2-lipid A biosynthesis
- D-Arabinose5-phosphate <-> D-Ribulose5-phosphate in the cytosol. D-arabinose-5-phosphate aldose-ketose-isomerase (EC 5.3.1.13), encoded by WP_215434063.1.

(aminomethyl)phosphonate degradation
- H2O + PPi -> 2 Phosphate + H+ in the cytosol. diphosphate phosphohydrolase (EC 3.6.1.1), encoded by WP_215437467.1.

Tyrosine metabolism
- 5-Carboxy-2-oxohept-3-enedioate + H+ -> CO2 + 2-Hydroxyhepta-2,4-dienedioate in the cytosol. 5-Oxopent-3-ene-1,2,5-tricarboxylate carboxy-lyase (EC 4.1.1.68), encoded by WP_215458859.1 or WP_215458859.1.
- 2-Hydroxyhepta-2,4-dienedioate -> 2-Oxohept-3-enedioate in the cytosol. rxn02885 (EC 5.3.2.M1, 5.3.3.-), encoded by WP_215458859.1.

D-arabinose degradation II
- D-Arabinose <-> D-Ribulose in the cytosol. D-arabinose aldose-ketose-isomerase (EC 5.3.1.3), encoded by WP_215437569.1.

Inositol phosphate metabolism
- Inositol 1-phosphate + H2O -> L-Inositol + Phosphate in the cytosol. 1D-myo-Inositol 1-phosphate phosphohydrolase (EC 3.1.3.25), encoded by WP_215437437.1.
- Inositol 4-phosphate + H2O -> Phosphate + L-Inositol in the cytosol. 1D-myo-Inositol 4-phosphate phosphohydrolase (EC 3.1.3.25), encoded by WP_215437437.1.

poly(ribitol phosphate) wall teichoic acid biosynthesis I (B. subtilis)
- UDP-N-acetyl-D-mannosamine + Undecaprenyl diphospho N-acetyl-glucosamine <-> N-Acetyl-beta-D-mannosaminyl-1,4-N-acetyl-D- glucosaminyldiphosphoundecaprenol + UDP in the cytosol. UDP-N-acetyl-D-mannosamine:N-acetyl-beta-D-glucosaminyldiphosphoundecaprenol beta-1,4-N-acetylmannosaminyltransferase (EC 2.4.1.187), encoded by WP_215435459.1.

Glycerophospholipid metabolism
- NADP + Glycerol-3-phosphate <-> NADPH + H+ + Glycerone-phosphate in the cytosol. sn-Glycerol-3-phosphate:NADP+ 2-oxidoreductase (EC 1.1.1.94), encoded by WP_215435569.1.
- NAD + Glycerol-3-phosphate <-> NADH + H+ + Glycerone-phosphate in the cytosol. sn-Glycerol-3-phosphate:NAD+ 2-oxidoreductase (EC 1.1.1.8, 1.1.1.94), encoded by WP_215435569.1.

L-lysine biosynthesis I
- L-Aspartate4-semialdehyde + Pyruvate -> Dihydrodipicolinate + 2 H2O + H+ in the cytosol. L-Aspartate-4-semialdehyde hydro-lyase (adding pyruvate and cyclizing) (EC 4.2.1.52), encoded by WP_215437186.1.

Aminobenzoate degradation
- Benzamide + H2O -> Benzoate + NH3 in the cytosol. Acylamide aminohydrolase (EC 3.5.1.4), encoded by WP_215435125.1.
- 4-Nitrophenyl phosphate + H2O -> PNP + Phosphate in the cytosol. 4-Nitrophenyl phosphate phosphohydrolase (EC 3.1.3.1, 3.1.3.2, 3.1.3.41), encoded by WP_215435467.1.

Lipoic acid metabolism
- Lipoate + ATP -> Lipoyl-AMP + PPi in the cytosol. ATP:lipoate adenylyltransferase (EC 2.7.7.63), encoded by WP_215437399.1.
- (R)-Lipoic acid + ATP -> PPi + Lipoyl-AMP in the cytosol. ATP:lipoate adenylyltransferase (EC 2.7.7.63), encoded by WP_215437399.1.

superoxide radicals degradation
- O2 + H2O2 -> 2 O2- + 2 H+ in the cytosol. Superoxide:superoxide oxidoreductase (EC 1.15.1.1), encoded by WP_215434971.1.

Taurine and hypotaurine metabolism
- Phosphate + Acetyl-CoA <-> Acetylphosphate + CoA in the cytosol. acetyl-CoA:phosphate acetyltransferase (EC 2.3.1.8), encoded by WP_215435294.1.

rubber biosynthesis
- Farnesyldiphosphate + Isopentenyldiphosphate -> trans,trans,cis-Geranylgeranyl diphosphate + PPi + H+ in the cytosol. Farnesyl diphosphate:Isopentenyl diphosphate farnesyl cistransferase (EC 2.5.1.-), encoded by WP_215435880.1.

Lipid A-core biosynthesis (E. coli K-12)
- kdo2-lipid a + 3 H+ + ADP-L-glycero-D-manno-heptose -> ADP + heptosyl-kdo2-lipidA in the cytosol. heptosyltransferase I (LPS core synthesis) (EC 2.4.-.-), no gene assigned.
- ADP-L-glycero-D-manno-heptose + heptosyl-kdo2-lipidA <-> heptosyl-heptosyl-kdo2-lipidA + ADP in the cytosol. heptosyltransferase II (LPS core synthesis) (EC 2.-.-.-), encoded by WP_215434910.1 or WP_215435532.1.

Butanoate metabolism
- Butanal + NADH + H+ <-> n-Butanol + NAD in the cytosol. rxn02527 (EC 1.1.1.-), encoded by WP_215434945.1.

glycerol degradation V
- Glycerone + Phosphoenolpyruvate <-> Pyruvate + Glycerone-phosphate in the cytosol. Phosphoenolpyruvate:glycerone phosphotransferase (EC 2.7.1.121), encoded by WP_067572974.1.

D-Glutamine and D-glutamate metabolism
- ATP + L-Alanine + UDP-MurNAc -> UDP-N-acetylmuramoyl-L-alanine + ADP + Phosphate + H+ in the cytosol. UDP-N-acetylmuramate:L-alanine ligase (ADP-forming) (EC 6.3.2.8), encoded by WP_215434376.1.
- D-Glutamate + ATP + UDP-N-acetylmuramoyl-L-alanine -> ADP + Phosphate + H+ + UDP-N-acetylmuramoyl-L-alanyl-D-glutamate in the cytosol. UDP-N-acetylmuramoyl-L-alanine:D-glutamate ligase(ADP-forming) (EC 6.3.2.9), encoded by WP_265145648.1.

Glutathione metabolism
- Cys-Gly + H2O <-> Glycine + L-Cysteine in the cytosol. L-cysteinylglycine dipeptidase (EC 3.4.11.1, 3.4.11.2, 3.4.11.23), encoded by WP_067572238.1.

ATP biosynthesis
- ADP [cytosol] + Phosphate [cytosol] + 4 H+ [extracellular space] <-> H2O [cytosol] + ATP [cytosol] + 3 H+ [cytosol]. F(1)-ATPase (EC 3.6.3.14, 7.1.2.2), encoded by WP_215434045.1 or (WP_215434042.1 and WP_215434041.1 and WP_067572812.1 and WP_130083541.1 and WP_067572810.1) or WP_067572831.1 or WP_067572806.1.

adenosylcobalamin biosynthesis II (aerobic)
- S-Adenosyl-L-methionine + UroporphyrinogenIII <-> Precorrin 1 + S-Adenosyl-homocysteine + H+ in the cytosol. S-adenosyl-L-methionine:uroporphyrinogen-III C-methyltransferase (EC 2.1.1.107), encoded by WP_251828265.1.
- S-Adenosyl-L-methionine + Precorrin 1 <-> Precorrin 2 + S-Adenosyl-homocysteine in the cytosol. S-adenosyl-L-methionine:precorrin-1 C-methyltransferase (EC 2.1.1.107), encoded by WP_251828265.1.

D-Alanine metabolism
- L-Alanine <-> D-Alanine in the cytosol. alanine racemase (EC 5.1.1.1), encoded by WP_082770148.1 or WP_257227046.1.
- ATP + 2 D-Alanine -> ADP + Phosphate + H+ + Ala-Ala in the cytosol. D-AlanineD-Alanine ligase (ADP-forming) (EC 6.3.2.4), encoded by WP_215434374.1 or WP_215437721.1.

superpathway of methylglyoxal degradation
- D-Lactate + Ubiquinone-8 -> Pyruvate + Ubiquinol-8 in the cytosol. D-lactate dehydrogenase (EC 1.1.-.-, 1.1.2.4, 1.1.5.-), encoded by WP_215435549.1.

aerobic respiration I (cytochrome c)
- NADH + H+ + Ubiquinone-8 -> NAD + Ubiquinol-8 in the cytosol. dihydronicotinamide adenine dinucleotide-coenzyme Q reductase (EC 1.6.5.2, 1.6.5.3, 1.6.5.9), encoded by WP_215435888.1.
- Succinate + Ubiquinone-8 <-> Fumarate + Ubiquinol-8 in the cytosol. fumarate reductase complex (i.e. FRD, involved in anaerobic respiration, repressed in aerobic respiration) (EC 1.3.5.1, 1.3.99.1), encoded by WP_167506753.1 or WP_067572315.1 or WP_067572317.1.

vancomycin resistance I
- Ala-Ala + H2O <-> 2 D-Alanine in the cytosol. D-Ala-D-Ala dipeptidase (EC 3.4.13.22, 3.4.17.14), encoded by WP_215434998.1.

ophiobolin F biosynthesis
- Isopentenyldiphosphate + Geranylgeranyl diphosphate -> pendp + PPi + H+ in the cytosol. geranylgeranyl-diphosphate:isopentenyl-diphosphate transtransferase (EC 2.5.1.81), encoded by WP_067571620.1.

beta-Alanine metabolism
- L-Aspartate + H+ -> beta-Alanine + CO2 in the cytosol. L-aspartate 1-carboxy-lyase (beta-alanine-forming) (EC 4.1.1.11, 4.1.1.15), encoded by WP_067569353.1.
- ATP + beta-Alanine + Pantoate -> PPi + AMP + 2 H+ + PAN in the cytosol. (R)-Pantoate:beta-alanine ligase (AMP-forming) (EC 6.3.2.1), encoded by WP_215435184.1.

pyruvate to cytochrome bo oxidase electron transfer
- H2O + Pyruvate + Ubiquinone-8 -> CO2 + Acetate + Ubiquinol-8 in the cytosol. pyruvic (cytochrome b1) dehydrogenase (EC 1.2.2.2, 1.2.5.1), encoded by WP_215436884.1.

Glycerolipid metabolism
- Glycerol + NAD <-> NADH + H+ + D-Glyceraldehyde in the cytosol. Glycerol:NAD+ oxidoreductase (EC 1.1.1.-, 1.1.1.1, 1.1.1.21), encoded by WP_231863808.1.

Caprolactam degradation
- 2-Oxepanone + H2O <-> 6-Hydroxyhexanoate + H+ in the cytosol. epsilon-Caprolactone lactonohydrolase (EC 3.1.1.-, 3.1.1.17), encoded by WP_067572635.1.

Styrene degradation
- Acrylamide + H2O -> Acrylate + NH3 in the cytosol. AMID5 (EC 3.5.1.4), encoded by WP_215435125.1.

superpathway of histidine, purine, and pyrimidine biosynthesis
- S-Dihydroorotate + Ubiquinone-8 -> Orotate + Ubiquinol-8 in the cytosol. (S)-dihydroorotate:quinone oxidoreductase (EC 1.3.3.1, 1.3.5.2), encoded by WP_215435215.1.

9-decynoate biosynthesis
- ATP + Decanoate + ACP -> PPi + AMP + H+ + Decanoyl-ACP in the cytosol. acyl-[acyl-carrier-protein] synthetase  (n-C10:0) (EC 6.2.1.20), encoded by WP_067570894.1 or WP_167506687.1 or WP_167506687.1 or WP_012420022.1.

sedoheptulose bisphosphate bypass
- ATP + Sedoheptulose7-phosphate -> ADP + H+ + Sedoheptulose 1,7-bisphosphate in the cytosol. ATP:Sedoheptulose 7-phosphate 1-phosphotransferase (EC 2.7.1.11), encoded by WP_067571373.1 or WP_231863839.1.

enterobacterial common antigen biosynthesis
- dTDP-4-amino-4,6-dideoxy-D-galactose + 2-Oxoglutarate <-> L-Glutamate + dTDP-4-oxo-6-deoxy-D-glucose in the cytosol. dTDP-4-amino-4,6-dideoxy-D-galactose:2-oxoglutarate aminotransferase (EC 2.6.1.-, 2.6.1.33, 2.6.1.59), encoded by WP_215436657.1.

thiamine diphosphate biosynthesis I (E. coli)
- (2R,5Z)-4-methyl-5-[2-(phosphonatooxy)ethylidene]-2,5-dihydro-1,3-thiazole-2-carboxylate + 2 H+ + 4-Amino-2-methyl-5-diphosphomethylpyrimidine -> CO2 + PPi + Thiamine phosphate in the cytosol. thiamin phosphate synthase (EC 2.5.1.3), encoded by WP_215433883.1 or WP_251828210.1.

thiazole biosynthesis II (aerobic bacteria)
- Adenylated-ThiS-Proteins + PPi -> ATP + C-terminal Gly-Gly residue in the cytosol. ATP:[ThiS] adenylyltransferase (EC 2.7.7.73, 2.7.7.M15), encoded by WP_215434061.1.
- C-terminal Gly-Gly residue + 2 H2O + H+ + (2R,5Z)-4-methyl-5-[2-(phosphonatooxy)ethylidene]-2,5-dihydro-1,3-thiazole-2-carboxylate -> Iminoglycine + C-terminal Gly-NH-CH(2)-C(O)SH residue + 1-deoxy-D-xylulose5-phosphate in the cytosol. thiazole synthase (EC 2.8.1.10), encoded by WP_215434285.1.

biotin biosynthesis II
- L-Lysine + 8-Amino-7-oxononanoate <-> Allysine + 7-8-Diaminononanoate in the cytosol. L-lysine:8-amino-7-oxononanoate aminotransferase (EC 2.6.1.105), encoded by WP_215436697.1.

thiazole biosynthesis I (facultative anaerobic bacteria)
- NADPH + S-Adenosyl-L-methionine + L-Tyrosine <-> p-Cresol + NADP + L-Methionine + 5'-Deoxyadenosine + Iminoglycine in the cytosol. rxn42709_c0 (EC 4.1.99.19), encoded by WP_215434128.1.

pyruvate fermentation to acetate and lactate I
- NAD + CoA + Pyruvate -> NADH + CO2 + Acetyl-CoA in the cytosol. pyruvate:NAD+ 2-oxidoreductase (CoA-acetylating) (EC 1.2.1.-, 1.2.1.M10, 1.2.4.1), encoded by WP_215435634.1 or WP_215435452.1 or WP_215435793.1.

S-methyl-5'-thioadenosine degradation III
- 5-Methylthioadenosine + H2O + H+ -> 5'-Deoxy-5'-methylthioinosine + NH3 in the cytosol. S-methyl-5'-thioadenosine amidohydrolase (EC 3.5.4.31), encoded by WP_215435795.1 or WP_215435795.1.

methylerythritol phosphate pathway I
- Oxidized-flavodoxins + H2O + 1-Hydroxy-2-methyl-2-butenyl 4-diphosphate <-> Reduced-flavodoxins + 2 H+ + 2-C-methyl-D-erythritol2-4-cyclodiphosphate in the cytosol. rxn43581_c0 (EC 1.17.7.3), encoded by WP_215436412.1.

superpathway of fucose and rhamnose degradation
- 6-deoxy-alpha-L-galactopyranose <-> 6-deoxy-beta-L-galactopyranose in the cytosol. RXN0-5298 (EC 5.1.3.-, 5.1.3.29), encoded by WP_215433952.1.

lipoate biosynthesis and incorporation III (Bacillus)
- Gcv-H + Octanoyl-ACP <-> N(6)-octanoyl-L-lysine residue + H+ + ACP in the cytosol. octanoyl:GcvH transferase (EC 2.3.1.181), encoded by WP_265145652.1.

glycogen degradation I
- Phosphate + Maltotetraose -> Glucose-1-phosphate + Amylotriose in the cytosol. maltodextrin phosphorylase (EC 2.4.1.1), encoded by WP_215437108.1.

Nitrogen metabolism
- Carbamate + 2 H+ -> CO2 + NH3 in the cytosol. carbamate hydro-lyase (EC 3.5.1.110, 4.2.1.104), no gene assigned.

Lysine degradation
- 2-Oxo-6-aminocaproate -> delta1-Piperideine-2-carboxylate + H2O + H+ in the cytosol. 6-Amino-2-oxohexanoate cyclation, no gene assigned.

L-lysine degradation VII
- H2O2 + 2-Oxo-6-aminocaproate -> 5-Aminopentanoate + H2O + CO2 in the cytosol. RXN-8243, no gene assigned.

pyridoxal 5'-phosphate biosynthesis II
- L-Glutamine + ribose-5-phosphate + Glyceraldehyde3-phosphate -> 3 H2O + Phosphate + Pyridoxal phosphate + L-Glutamate + H+ in the cytosol. pyridoxal 5'-phosphate synthase (glutamine hydrolyzing) (EC 4.3.3.6), no gene assigned.

superpathway of fatty acid biosynthesis II (plant)
- NADPH + H+ + Acetoacetyl-ACP -> Beta-3-hydroxybutyryl-ACPs + NADP in the cytosol. acetoacetyl-[acyl-carrier protein] reductase (EC 1.1.1.100), no gene assigned.
- NADH + H+ + Crotonyl-ACPs -> NAD + Butyryl-ACP in the cytosol. crotonyl-[acp] reductase (EC 1.3.1.9), no gene assigned.

fatty acid elongation -- saturated
- Beta-3-hydroxybutyryl-ACPs -> Crotonyl-ACPs + H2O in the cytosol. beta-hydroxybutyryl acyl carrier protein dehydrase (EC 4.2.1.58), no gene assigned.

mixed acid fermentation
- Phosphate + Oxaloacetate -> Phosphoenolpyruvate + H2CO3 in the cytosol. phosphate:oxaloacetate carboxy-lyase (phosphorylating) (EC 4.1.1.31), no gene assigned.

L-cysteine degradation II
- L-Cysteine -> H+ + H2S + Dehydroalanine in the cytosol. rxn47875_c0, no gene assigned.

sulfide oxidation III (persulfide dioxygenase)
- S-Sulfanylglutathione + O2 -> (2S)-2-azaniumyl-5-{[(2R)-1-[(carboxylatomethyl)amino]-1-oxo-3-(sulfinatosulfanyl)propan-2-yl]amino}-5-oxopentanoate + H+ in the cytosol. S-sulfanylglutathione:oxygen oxidoreductase, no gene assigned.
- H2O + (2S)-2-azaniumyl-5-{[(2R)-1-[(carboxylatomethyl)amino]-1-oxo-3-(sulfinatosulfanyl)propan-2-yl]amino}-5-oxopentanoate -> GSH + Sulfite in the cytosol. rxn41401_c0, no gene assigned.

sulfur oxidation II (Fe+3-dependent)
- GSH + S -> S-Sulfanylglutathione in the cytosol. R08677 (EC 1.13.11.18), no gene assigned.

2-aminoethylphosphonate degradation III
- O2 + 2-Oxoglutarate + Ciliatine -> 1-Hydroxy-2-aminoethylphosphonate + CO2 + Succinate in the cytosol. (2-aminoethyl)phosphonate,2-oxoglutarate:oxygen oxidoreductase (1-hydroxylating) (EC 1.14.11.46), no gene assigned.
- O2 + 1-Hydroxy-2-aminoethylphosphonate -> Phosphate + Glycine + 2 H+ in the cytosol. 2-amino-1-hydroxyethylphosphonate:oxygen 1-oxidoreductase (glycine-forming) (EC 1.13.11.78), no gene assigned.